NAD metabolism in Escherichia coli KTE218
Subsystem of AGORA2 Escherichia coli KTE218, a genome-scale metabolic model of Escherichia coli KTE218, version 2.01. It holds 20 reactions and 31 genes.

reaction | equation | compartment | EC | gene rule | PMID
L-aspartate oxidase | L-aspartate + H2O + O2 → Hydrogen peroxide + Ammonium + Oxaloacetate | cytosol | 1.4.3.16 | A17A_RS06795 or WP_001094473.1 | -
L-aspartate oxidase | L-aspartate + Fumarate → H+ + Iminoaspartate + Succinate | cytosol | 1.4.3.16 | - | -
quinolinate synthase | Dihydroxyacetone phosphate + Iminoaspartate → 2 H2O + phosphate + quinolinate(2-) | cytosol | 4.1.99.- | 1181764.3.1632.peg | -
Nicotinate-Nucleotide Diphosphorylase (Carboxylating) | 2 H+ + 5-Phospho-alpha-D-ribose 1-diphosphate + quinolinate(2-) → CO2 + Nicotinate D-ribonucleotide + Diphosphate | cytosol | 2.4.2.19 | 1181764.3.983.peg | -
Nicotinate-Nucleotide Adenylyltransferase | ATP + H+ + Nicotinate D-ribonucleotide → Deamino-NAD+ + Diphosphate | cytosol | 2.7.7.1, 2.7.7.18 | 1181764.3.1543_4.peg | -
NAD synthase (nh3) | ATP + Deamino-NAD+ + Ammonium → AMP + H+ + NAD+ + Diphosphate | cytosol | 6.3.1.5, 6.3.5.1 | 1181764.3.2597.peg | -
NAD Synthase (Glutamine-Hydrolysing) | ATP + Deamino-NAD+ + L-glutamine + H2O → AMP + L-glutamate + H+ + NAD+ + Diphosphate | cytosol | 6.3.5.1 | WP_000970080.1 | -
Nicotinate-nucleotide dimethylbenzimidazole phosphoribosyltransferase | 5,6-Dimethylbenzimidazole + Nicotinate D-ribonucleotide → N1-(5-Phospho-alpha-D-ribosyl)-5,6-dimethylbenzimidazole + H+ + Nicotinate | cytosol | 2.4.2.21 | WP_001166163.1 or A17A_RS09565 | -
NAPRTase | H+ + Nicotinate + 5-Phospho-alpha-D-ribose 1-diphosphate → Nicotinate D-ribonucleotide + Diphosphate | cytosol | 2.4.2.11 | A17A_RS14685 or WP_001304764.1 | -
Nicotinate D-Ribonucleotide Phosphohydrolase | H2O + Nicotinate D-ribonucleotide → Nicotinate D-ribonucleoside + phosphate | cytosol | 3.1.3.-, 3.1.3.5 | A17A_RS21900 or A17A_RS21915 or A17A_RS16585 or A17A_RS21910 | -
nucleotide phosphatase | H+ + Nicotinate + alpha-D-Ribose 1-phosphate ⇌ Nicotinate D-ribonucleoside + phosphate | cytosol | 2.4.2.1 | A17A_RS19165 or (WP_000224879.1 or WP_000283878.1) | -
L-aspartate oxidase | L-aspartate + O2 → Hydrogen peroxide + H+ + Iminoaspartate | cytosol | 1.4.3.16 | 1181764.3.3498.peg | -
NAD Kinase | ATP + NAD+ → ADP + H+ + NADP+ | cytosol | 2.7.1.23 | A17A_RS06620 | -
NAD kinase (dTTP) | dTTP + NAD+ → dTDP + H+ + NADP+ | cytosol | 2.7.1.23 | A17A_RS06620 | -
NADP phosphatase | H2O + NADP+ → NAD+ + phosphate | cytosol | 3.1.3.-, 3.1.3.1, 3.1.3.2 | WP_001298457.1 | -
nicotinamide-nucleotide adenylyltransferase | ATP + H+ + NMN → NAD+ + Diphosphate | cytosol | 2.7.7.1, 2.7.7.18 | (A17A_RS21305 or A17A_RS19135) or A17A_RS16000 | -
NMN phosphatase | ADP + H+ + NMN → ATP + N-Ribosylnicotinamide | cytosol | 3.1.3.2 | (A17A_RS21305 or A17A_RS19135) or A17A_RS18960 | -
Purine-Nucleoside Phosphorylase | phosphate + N-Ribosylnicotinamide ⇌ H+ + Nicotinamide + alpha-D-Ribose 1-phosphate | cytosol | 2.4.2.-, 2.4.2.1 | A17A_RS19165 or (WP_000224879.1 or WP_000283878.1) | -
nicotinamidase | H2O + Nicotinamide → Nicotinate + Ammonium | cytosol | 3.5.1.19 | A17A_RS10890 | -
NAD(P) transhydrogenase (B-specific) | NAD+ + NADPH ⇌ NADH + NADP+ | cytosol | 1.6.1.1 | (WP_001120806.1 or A17A_RS21785) or A17A_RS11705 or (A17A_RS11710 or WP_000014036.1) | -

Genes: A17A_RS06795, WP_001094473.1, 1181764.3.3498.peg, A17A_RS06620, WP_001298457.1, 1181764.3.2597.peg, WP_000970080.1, A17A_RS14685, WP_001304764.1, A17A_RS21305, A17A_RS19135, A17A_RS16000, A17A_RS18960, A17A_RS10890, 1181764.3.1543_4.peg, WP_001166163.1, A17A_RS09565, 1181764.3.983.peg, A17A_RS19165, WP_000224879.1, WP_000283878.1, A17A_RS21900, A17A_RS21915, A17A_RS16585, A17A_RS21910, 1181764.3.1632.peg, WP_001120806.1, A17A_RS21785, A17A_RS11705, A17A_RS11710, WP_000014036.1